De Novo Triacylglycerol Biosynthesis TG(18:2(9Z,12Z)/20:0/20:2(11Z,14Z)) (SMP0066706, PW067716)

Organism: Mus musculus
Category: Metabolic

Description
A triglyceride (TG, triacylglycerol, TAG, or triacylglyceride) is an ester derived from glycerol and three fatty acids. Triglycerides are the main constituents of body fat in humans and other animals, as well as vegetable fat. They are also present in the blood to enable the bidirectional transference of adipose fat and blood glucose from the liver, and are a major component of human skin oils (Wikipedia). De novo biosynthesis of triglycerides is also known as the phosphatidic acid pathway, and it is mainly associated with the liver and adipose tissue. All membrane-localized enzymes are coloured dark green in the image. First, dihydroxyacetone phosphate (or glycerone phosphate) from glycolysis is used by the cytosolic enzyme glycerol-3-phosphate dehydrogenase [NAD(+)] to synthesize sn-glycerol 3-phosphate. Second, the mitochondrial outer membrane enzyme glycerol-3-phosphate acyltransferase esterifies an acyl-group to the sn-1 position of sn-glycerol 3-phosphate to form 1-acyl-sn-glycerol 3-phosphate (lysophosphatidic acid or LPA). The next three steps are localized to the endoplasmic reticulum membrane. The enzyme 1-acyl-sn-glycerol-3-phosphate acyltransferase converts LPA into phosphatidic acid (1,2-diacyl-sn-glycerol 3-phosphate) by esterifying an acyl-group to the sn-2 position of the glycerol backbone. Next, magnesium-dependent phosphatidate phosphatase catalyzes the conversion of phosphatidic acid into diacylglycerol. Last, the enzyme diacylglycerol O-acyltransferase synthesizes triacylglycerol from diacylglycerol and a fatty acyl-CoA.

Proteins
Diacylglycerol O-acyltransferase 1 (Dgat1, Q9Z2A7); Glycerol-3-phosphate acyltransferase 1, mitochondrial (Gpam, Q61586); Phosphatidate phosphatase LPIN1 (Lpin1, Q91ZP3); 1-acyl-sn-glycerol-3-phosphate acyltransferase beta (Agpat2, Q8K3K7); Glycerol-3-phosphate dehydrogenase [NAD(+)], cytoplasmic (Gpd1, P13707)

Metabolites
Coenzyme A; DG(18:2(9Z,12Z)/20:0/0:0); Dihydroxyacetone phosphate; Eicosadienoyl-CoA; Eicosanoyl-CoA; Glycerol 3-phosphate; Hydrogen Ion; LPA(18:2(9Z,12Z)/0:0); Linoleoyl-CoA; NAD; NADH; PA(18:2(9Z,12Z)/20:0); Phosphate; TG(18:2(9Z,12Z)/20:0/20:2(11Z,14Z)); Water

Steps
1. NADH + Dihydroxyacetone phosphate + Hydrogen Ion => NAD + Glycerol 3-phosphate; enzyme: Glycerol-3-phosphate dehydrogenase [NAD(+)], cytoplasmic (Gpd1)
2. Linoleoyl-CoA + Glycerol 3-phosphate => Coenzyme A + LPA(18:2(9Z,12Z)/0:0); enzyme: Glycerol-3-phosphate acyltransferase 1, mitochondrial (Gpam)
3. Transport: LPA(18:2(9Z,12Z)/0:0) [Mitochondrial Outer Membrane] => LPA(18:2(9Z,12Z)/0:0) [Endoplasmic Reticulum Membrane]
4. Eicosanoyl-CoA + LPA(18:2(9Z,12Z)/0:0) => Coenzyme A + PA(18:2(9Z,12Z)/20:0); enzyme: 1-acyl-sn-glycerol-3-phosphate acyltransferase beta (Agpat2)
5. PA(18:2(9Z,12Z)/20:0) + Water => DG(18:2(9Z,12Z)/20:0/0:0) + Phosphate; enzyme: Phosphatidate phosphatase LPIN1 (Lpin1)
6. Eicosadienoyl-CoA + DG(18:2(9Z,12Z)/20:0/0:0) => Coenzyme A + TG(18:2(9Z,12Z)/20:0/20:2(11Z,14Z)); enzyme: Diacylglycerol O-acyltransferase 1 (Dgat1)

Linked pathways
Glycolysis via Dihydroxyacetone phosphate